One subsystem of Cylindrospermopsis_raciborskii_CS-505_net_KBase_model (jackmeersman/ComputationalBiologyResearch), a genome-scale metabolic model of Cylindrospermopsis raciborskii: 18 reactions and 25 genes.
The model file names no subsystems; reactions are grouped by the subsystem or pathway that their identifiers have in BiGG, VMH, KEGG or MetaCyc, so a group may be only a fragment of its pathway.

reaction | equation | compartment | EC | gene rule | PMID
ATP:L-aspartate 4-phosphotransferase | ATP + L-Aspartate ⇌ ADP + 4-Phospho-L-aspartate | cytosol_0 | 2.7.2.4 | ((kb|g.2127.peg.3111)) or ((kb|g.2127.peg.1310)) | -
L-Aspartate-4-semialdehyde:NADP+ oxidoreductase (phosphorylating) | NADPH + H+ + 4-Phospho-L-aspartate → NADP + Phosphate + L-Aspartate4-semialdehyde | cytosol_0 | 1.2.1.11 | ((kb|g.2127.peg.1521)) or ((kb|g.2127.peg.1521)) | -
L-Homoserine:NAD+ oxidoreductase | NAD + L-Homoserine ⇌ NADH + H+ + L-Aspartate4-semialdehyde | cytosol_0 | 1.1.1.3 | ((kb|g.2127.peg.3278 or kb|g.2127.peg.175 or kb|g.2127.peg.1424)) or ((kb|g.2127.peg.3278 or kb|g.2127.peg.175 or kb|g.2127.peg.1424)) | -
L-Homoserine:NADP+ oxidoreductase | NADP + L-Homoserine ⇌ NADPH + H+ + L-Aspartate4-semialdehyde | cytosol_0 | 1.1.1.3 | ((kb|g.2127.peg.1424 or kb|g.2127.peg.175 or kb|g.2127.peg.3278)) or ((kb|g.2127.peg.175 or kb|g.2127.peg.1424 or kb|g.2127.peg.3278)) | -
glycine oxygen oxidoreductase deaminating | H2O + O2 + Glycine → NH3 + H2O2 + Glyoxalate | cytosol_0 | 1.4.3.19, 1.4.3.2, 1.4.3.3 | kb|g.2127.peg.3542 | -
ATP:L-homoserine O-phosphotransferase | ATP + L-Homoserine ⇌ ADP + H+ + O-Phospho-L-homoserine | cytosol_0 | 2.7.1.39 | kb|g.2127.peg.1781 | -
O phospho L homoserine phosphate lyase adding waterL threonine forming | H2O + O-Phospho-L-homoserine → Phosphate + L-Threonine | cytosol_0 | 4.2.3.1, 4.2.99.2 | kb|g.2127.peg.847 or kb|g.2127.peg.1757 | -
L threonine ammonia lyase 2 oxobutanoate forming | L-Threonine → NH3 + 2-Oxobutyrate | cytosol_0 | 4.3.1.19 | kb|g.2127.peg.3375 | -
L-Arginine:glycine amidinotransferase | Glycine + L-Arginine ⇌ Ornithine + Glycocyamine | cytosol_0 | 2.1.4.1 | kb|g.2127.peg.3483 | -
rxn12191 | NADP + Choline ⇌ NADPH + H+ + Betaine aldehyde | cytosol_0 | 1.1.1.-, 1.1.1.1 | kb|g.2127.peg.2076 | -
choline dehydrogenase | NAD + Choline ⇌ NADH + H+ + Betaine aldehyde | cytosol_0 | 1.1.1.1 | kb|g.2127.peg.2076 | -
3-Phospho-D-glycerate:NAD+ 2-oxidoreductase | NAD + 3-Phosphoglycerate ⇌ NADH + H+ + 3-Phosphonooxypyruvate | cytosol_0 | 1.1.1.95 | kb|g.2127.peg.1616 or kb|g.2127.peg.431 | -
dihydrolipoylprotein:NAD+ oxidoreductase | NAD + Dihydrolipolprotein ⇌ NADH + H+ + Lipoylprotein | cytosol_0 | 1.8.1.4 | ((kb|g.2127.peg.2208)) or ((kb|g.2127.peg.2218) and (kb|g.2127.peg.1022)) or ((kb|g.2127.peg.1022)) | -
glycine lipoylprotein oxidoreductase decarboxylating and acceptor aminomethylating | Glycine + H+ + Lipoylprotein → CO2 + S-Aminomethyldihydrolipoylprotein | cytosol_0 | 1.4.4.2 | kb|g.2127.peg.2218 | -
S aminomethyldihydrolipoylprotein 6S tetrahydrofolate aminomethyltransferase ammonia forming | Tetrahydrofolate + S-Aminomethyldihydrolipoylprotein → NH3 + 5-10-Methylenetetrahydrofolate + Dihydrolipolprotein | cytosol_0 | 2.1.2.10 | ((kb|g.2127.peg.1350) and (kb|g.2127.peg.1022)) or ((kb|g.2127.peg.191)) | -
5,10-Methylenetetrahydrofolate:glycine hydroxymethyltransferase | H2O + Glycine + 5-10-Methylenetetrahydrofolate ⇌ L-Serine + Tetrahydrofolate | cytosol_0 | 2.1.2.1 | kb|g.2127.peg.3155 | -
L serine hydro lyase adding hydrogen sulfide L cysteine forming | L-Serine + H+ + H2S ⇌ H2O + L-Cysteine | cytosol_0 | 4.2.1.22 | kb|g.2127.peg.3048 | -
L serine hydro lyase adding 1 C indol 3 ylglycerol 3 phosphate L tryptophan and glyceraldehyde 3 phosphate forming | L-Serine + Indoleglycerol phosphate → H2O + L-Tryptophan + Glyceraldehyde3-phosphate | cytosol_0 | 4.2.1.20 | ((kb|g.2127.peg.2539) and (kb|g.2127.peg.3345)) or ((kb|g.2127.peg.3355)) | -

Subsystem: Glycine, serine and threonine metabolism